480.345 (emmamglass/Bacterial_Pathogens_GENRE_Database): Glucosinolate biosynthesis
Organism: Moraxella catarrhalis
6 reactions and 1 gene.
The model file names no subsystems; reactions are grouped by the subsystem or pathway that their identifiers have in BiGG, VMH, KEGG or MetaCyc, so a group may be only a fragment of its pathway.
The model names genes by KEGG entries, such as mcat:MC25239_01014. These are probably homologs, not this organism's own genes.

1. 2-(2'-methylthio)ethylmalate hydroxymutase (rxn13975_c), EC 5.4.4.-
   2-(2'-Methylthio)ethylmalate <-> 3-(2'-Methylthio)ethylmalate  (cytosol)
   Genes: mcat:MC25239_01014

2. 2-(3'-methylthio)heptylmalate hydroxymutase (rxn14156_c), EC 5.4.4.-
   2-(7'-Methylthio)heptylmalate <-> 3-(7'-Methylthio)heptylmalate  (cytosol)
   Genes: mcat:MC25239_01014

3. 2-(3'-methylthio)butylmalate hydroxymutase (rxn14059_c), EC 5.4.4.-
   2-(4'-Methylthio)butylmalate <-> 3-(4'-Methylthio)butylmalate  (cytosol)
   Genes: mcat:MC25239_01014

4. 2-(3'-methylthio)pentylmalate hydroxymutase (rxn14278_c), EC 5.4.4.-
   2-(5'-Methylthio)pentylmalate <-> 3-(5'-Methylthio)pentylmalate  (cytosol)
   Genes: mcat:MC25239_01014

5. 2-(3'-methylthio)hexylmalate hydroxymutase (rxn13995_c), EC 5.4.4.-
   2-(6'-Methylthio)hexylmalate <-> 3-(6'-Methylthio)hexylmalate  (cytosol)
   Genes: mcat:MC25239_01014

6. 2-(3'-methylthio)propylmalate hydroxymutase (rxn14248_c), EC 5.4.4.-
   2-(3'-Methylthio)propylmalate <-> 3-(3'-Methylthio)propylmalate  (cytosol)
   Genes: mcat:MC25239_01014